Cardiolipin Biosynthesis CL(i-12:0/13:0/i-21:0/23:0) (SMP0228292)

Organism: Homo sapiens
Category: Metabolite Pathway / Metabolic

Summary
Cardiolipin (CL) is an important component of the inner mitochondrial membrane where it constitutes about 20% of the total lipid composition. It is essential for the optimal function of numerous enzymes that are involved in mitochondrial energy metabolism (Wikipedia). Cardiolipin biosynthesis occurs mainly in the mitochondria, but there also exists an alternative synthesis route for CDP-diacylglycerol that takes place in the endoplasmic reticulum. This second route may supplement this pathway. All membrane-localized enzymes are coloured dark green in the image. First, dihydroxyacetone phosphate (or glycerone phosphate) from glycolysis is used by the cytosolic enzyme glycerol-3-phosphate dehydrogenase [NAD(+)] to synthesize sn-glycerol 3-phosphate. Second, the mitochondrial outer membrane enzyme glycerol-3-phosphate acyltransferase esterifies an acyl-group to the sn-1 position of sn-glycerol 3-phosphate to form 1-acyl-sn-glycerol 3-phosphate (lysophosphatidic acid or LPA). Third, the enzyme 1-acyl-sn-glycerol-3-phosphate acyltransferase converts LPA into phosphatidic acid (PA or 1,2-diacyl-sn-glycerol 3-phosphate) by esterifying an acyl-group to the sn-2 position of the glycerol backbone. PA is then transferred to the inner mitochondrial membrane to continue cardiolipin synthesis. Fourth, magnesium-dependent phosphatidate cytidylyltransferase catalyzes the conversion of PA into CDP-diacylglycerol. Fifth, CDP-diacylglycerol--glycerol-3-phosphate 3-phosphatidyltransferase synthesizes phosphatidylglycerophosphate (PGP). Sixth, phosphatidylglycerophosphatase and protein-tyrosine phosphatase dephosphorylates PGP to form phosphatidylglycerol (PG). Last, cardiolipin synthase catalyzes the synthesis of cardiolipin by transferring a phosphatidyl group from a second CDP-diacylglycerol to PG. It requires a divalent metal cation cofactor.

Reactions among these elements
1. Dihydroxyacetone phosphate + NADH => Glycerol 3-phosphate + NAD; catalyst: Glycerol-3-phosphate dehydrogenase [NAD(+)], cytoplasmic (GPD1)
2. Isododecanoyl-CoA + Glycerol 3-phosphate => Coenzyme A + LysoPA(i-12:0/0:0); catalyst: Glycerol-3-phosphate acyltransferase (GPAM)

Proteins
Glycerol-3-phosphate dehydrogenase [NAD(+)], cytoplasmic (GPD1, P21695); 1-Acyl-sn-glycerol-3-phosphate acyltransferase epsilon (AGPAT5, Q9NUQ2); Phosphatidate cytidylyltransferase 2 (CDS2, O95674); CDP-diacylglycerol--glycerol-3-phosphate 3-phosphatidyltransferase, mitochondrial (PGS1, Q32NB8); Phosphatidylglycerophosphatase and protein-tyrosine phosphatase 1 (PTPMT1, Q8WUK0); Cardiolipin synthase (CRLS1, Q9UJA2); Glycerol-3-phosphate acyltransferase

Genes in the diagram
GPAM

Metabolites
Coenzyme A; Cytidine monophosphate; Cytidine triphosphate; Dihydroxyacetone phosphate; Glycerol 3-phosphate; Hydrogen Ion; Isododecanoyl-CoA; LysoPA(i-12:0/0:0); NAD; NADH; PG(16:0/16:0); Phosphate; Pyrophosphate; Tridecanoyl-CoA; Water

References
PMID 16678169, PMID 21173190, PMID 22409430, PMID 16460752, PMID 24549054, PMID 7772607, PMID 14702039, PMID 17974005